Taurine and hypotaurine metabolism in Lactiplantibacillus plantarum
Subsystem of Lactobacillus plantarum strain CLP0611 (Tjmoutinho/Lactobacillus), a genome-scale metabolic model of Lactiplantibacillus plantarum. It holds 3 reactions and 5 genes.
The model file names no subsystems; reactions are grouped by the subsystem or pathway that their identifiers have in BiGG, VMH, KEGG or MetaCyc, so a group may be only a fragment of its pathway.

- ATP + Acetate ⇌ ADP + Acetylphosphate in the cytosol. ATP:acetate phosphotransferase (EC 2.7.2.1, 2.7.2.15), encoded by 1590_._386_._peg_._190 or 1590_._386_._peg_._1913 or 1590_._386_._peg_._283.
- Phosphate + Acetyl-CoA ⇌ CoA + Acetylphosphate in the cytosol. acetyl-CoA:phosphate acetyltransferase (EC 2.3.1.8), encoded by 1590_._386_._peg_._641.
- L-Arginine + Taurine ⇌ Ornithine + Taurocyamine in the cytosol. L-arginine:taurine amidinotransferase (EC 2.1.4.1), encoded by 1590_._386_._peg_._3085.